One subsystem of Path2Models BMID000000140696, a genome-scale metabolic model of Buchnera aphidicola (Cinara tujafilina): 8 reactions and 6 genes.
The model assigns no subsystems; reactions are grouped by the KEGG pathway of their KEGG reaction, so a group may be only a fragment of its pathway. Arrows are two-way because the pipeline did not curate directions.

- H(+) + pyruvate + D-glyceraldehyde 3-phosphate <-> CO(2) + 1-deoxy-D-xylulose 5-phosphate(2-) in the intracellular. 1-Deoxy-D-xylulose-5-phosphate pyruvate-lyase (carboxylating) (EC 2.2.1.7), encoded by MetaCyc_BU464_MONOMER. KEGG R05636.
- H(+) + NADPH + 1-deoxy-D-xylulose 5-phosphate(2-) <-> 2-C-methyl-D-erythritol 4-phosphate(2-) + NADP(+) in the intracellular. 1-Deoxy-D-xylulose-5-phosphate isomeroreductase (EC 1.1.1.267), encoded by MetaCyc_BU235_MONOMER. KEGG R05688.
- H2O + NADP(+) + Isopentenyl diphosphate <-> H(+) + NADPH + 1-hydroxy-2-methyl-2-(E)-butenyl 4-diphosphate in the intracellular. isopentenyl-diphosphate:NAD(P)+ oxidoreductase (EC 1.17.1.2), encoded by MetaCyc_BU147_MONOMER. KEGG R05884.
- Dimethylallyl diphosphate + H2O + NADP(+) <-> H(+) + NADPH + 1-hydroxy-2-methyl-2-(E)-butenyl 4-diphosphate in the intracellular. dimethyallyl diphosphate:NADP+ oxidoreductase (EC 1.17.1.2), encoded by MetaCyc_BU147_MONOMER. KEGG R07219.
- H(+) + 2-C-methyl-D-erythritol 2,4-cyclic diphosphate(2-) + 2 reduced ferredoxin <-> 2 oxidized ferredoxin + H2O + 1-hydroxy-2-methyl-2-(E)-butenyl 4-diphosphate in the intracellular. (E)-4-hydroxy-3-methylbut-2-en-1-yl-diphosphate:oxidized ferredoxin oxidoreductase (hydrating) (EC 1.17.7.1), encoded by MetaCyc_BU287_MONOMER. KEGG R08689.
- Dimethylallyl diphosphate + Isopentenyl diphosphate <-> Geranyl diphosphate + diphosphate(3-) in the intracellular. GPPSYN-RXN (EC 2.5.1.1, 2.5.1.10, 2.5.1.29), encoded by MetaCyc_BU465_MONOMER. KEGG R01658.
- Geranyl diphosphate + Isopentenyl diphosphate <-> diphosphate(3-) + Farnesyl diphosphate in the intracellular. Geranyl-diphosphate:isopentenyl-diphosphate geranyltrans-transferase (EC 2.5.1.1, 2.5.1.10, 2.5.1.29), encoded by MetaCyc_BU465_MONOMER. KEGG R02003.
- 4-CDP-2-C-methyl-D-erythritol 2-phosphate <-> 2-C-methyl-D-erythritol 2,4-cyclic diphosphate(2-) + CMP in the intracellular. 2-Phospho-4-(cytidine 5'-diphospho)-2-C-methyl-D-erythritol CMP-lyase (cyclizing) (EC 4.6.1.12), encoded by MetaCyc_BU419_MONOMER. KEGG R05637.

Genes: MetaCyc_BU235_MONOMER, MetaCyc_BU147_MONOMER, MetaCyc_BU287_MONOMER, MetaCyc_BU464_MONOMER, MetaCyc_BU465_MONOMER, MetaCyc_BU419_MONOMER

Subsystem: Terpenoid backbone biosynthesis